Pathway: Benzoate degradation - Helicobacter pylori ELS37
KEGG pathway hpe00362
Organism: Helicobacter pylori ELS37 (Prokaryotes > Bacteria > Campylobacterota > Helicobacter)
Genes are placed on KEGG's reference pathway by orthology. The organism may not use every step.
Class: Metabolism > Xenobiotics biodegradation and metabolism

## Reactions
2-Hydroxymuconate <=> gamma-Oxalocrotonate (R03966, EC 5.3.2.6). Catalysed by 4-oxalocrotonate tautomerase: HPELS_01885.
Acetoacetyl-CoA => Acetyl-CoA. 2 Acetyl-CoA <=> CoA + Acetoacetyl-CoA (R00238, EC 2.3.1.9). Catalysed by acetyl-CoA C-acetyltransferase: HPELS_03040.
